Path2Models BMID000000141701: Glycine, serine and threonine metabolism
Organism: Rickettsia massiliae str. AZT80
10 reactions and 8 genes.
The model assigns no subsystems; reactions are grouped by the KEGG pathway of their KEGG reaction, so a group may be only a fragment of its pathway. Arrows are two-way because the pipeline did not curate directions.

1. ATP:L-aspartate 4-phosphotransferase (MNXR861_i), EC 2.7.2.4
   ATP + L-aspartate(1-) <=> 4-phosphonato-L-aspartic acid(2-) + ADP  (intracellular)
   Genes: RMB_02090

2. L-Aspartate-4-semialdehyde:NADP+ oxidoreductase (phosphorylating) (MNXR832_i), EC 1.2.1.11
   H(+) + 4-phosphonato-L-aspartic acid(2-) + NADPH <=> L-aspartate 4-semialdehyde + NADP(+) + phosphate  (intracellular)
   Genes: RMB_05945

3. L-threonine ammonia-lyase (2-oxobutanoate-forming) (MNXR5058_i), EC 4.3.1.19
   NH4(+) + 2-oxobutanoate <=> L-threonine zwitterion  (intracellular)
   Genes: RMB_04885

4. dihydrolipoylprotein:NAD+ oxidoreductase (MNXR2572_i), EC 1.8.1.4
   H(+) + NADH(2-) + lipoylprotein <=> dihydrolipoylprotein + NAD(+)  (intracellular)
   Genes: RMB_01725 or RMB_04265

5. S-aminomethyldihydrolipoylprotein:(6S)-tetrahydrofolate aminomethyltransferase (ammonia-forming) (MNXR55550_i), EC 2.1.2.10
   NH4(+) + dihydrolipoylprotein + (6R)-5,10-methylenetetrahydrofolate <=> (6S)-5,6,7,8-tetrahydrofolate + S(8)-aminomethyldihydrolipoylprotein  (intracellular)
   Genes: RMB_02170

6. 5,10-Methylenetetrahydrofolate:glycine hydroxymethyltransferase (MNXR2619_i), EC 2.1.2.1
   (6R)-5,10-methylenetetrahydrofolate + H2O + glycine <=> L-serine + (6S)-5,6,7,8-tetrahydrofolate  (intracellular)
   Genes: RMB_02170

7. L-serine ammonia-lyase (MNXR4812_i), EC 4.2.1.13, 4.3.1.15, 4.3.1.17, 4.3.1.19
   NH4(+) + pyruvate <=> L-serine  (intracellular)
   Genes: RMB_04885

8. CDP-diacylglycerol:L-serine 3-phosphatidyltransferase (MNXR58187_i), EC 2.7.8.8
   H(+) + CMP + 3-sn-phosphatidyl-L-serine <=> a CDP-diacylglycerol + L-serine  (intracellular)
   Genes: RMB_06525

9. L-Serine:glyoxylate aminotransferase (MNXR5465_i), EC 2.6.1.45
   L-serine + glyoxylate <=> glycine + 3-hydroxypyruvate  (intracellular)
   Genes: RMB_02170

10. succinyl-CoA:glycine C-succinyltransferase (decarboxylating) (MNXR628_i), EC 2.3.1.37
   H(+) + glycine + succinyl-CoA(5-) <=> CoA + CO(2) + 5-aminolevulinate  (intracellular)
   Genes: RMB_06965

Genes: RMB_02090, RMB_02170, RMB_04885, RMB_05945, RMB_06965, RMB_01725, RMB_04265, RMB_06525